KBase model GCF_000019965.1: Arginine and proline metabolism
Organism: Opitutus terrae PB90-1
20 reactions and 17 genes.
The model file names no subsystems; reactions are grouped by the subsystem or pathway that their identifiers have in BiGG, VMH, KEGG or MetaCyc, so a group may be only a fragment of its pathway.

- FAD + L-Proline <-> FADH2 + 1-Pyrroline-5-carboxylate in the cytosol. Proline dehydrogenase (EC 1.5.99.8), encoded by OTER_RS03615.
- NADP + L-Proline <-> NADPH + 2 H+ + 1-Pyrroline-5-carboxylate in the cytosol. L-Proline:NADP+ 5-oxidoreductase (EC 1.5.1.2), encoded by OTER_RS19175.
- NAD + L-Proline <-> NADH + 2 H+ + 1-Pyrroline-5-carboxylate in the cytosol. L-Proline:NAD+ 5-oxidoreductase (EC 1.5.1.2), encoded by OTER_RS19175.
- 2-Oxoglutarate + N-Acetylornithine <-> L-Glutamate + 2-Acetamido-5-oxopentanoate in the cytosol. N2-Acetyl-L-ornithine:2-oxoglutarate aminotransferase (EC 2.6.1.11), encoded by OTER_RS03130 and OTER_RS03490.
- ATP + L-Glutamate <-> ADP + L-Glutamyl 5-phosphate in the cytosol. ATP:L-glutamate 5-phosphotransferase (EC 2.7.2.11), encoded by OTER_RS20975.
- NADPH + H+ + L-Glutamyl 5-phosphate -> NADP + Phosphate + L-Glutamate5-semialdehyde in the cytosol. L-glutamate-5-semialdehyde:NADP+ 5-oxidoreductase (phosphorylating) (EC 1.2.1.41), encoded by OTER_RS00420.
- L-Glutamate5-semialdehyde -> H2O + H+ + 1-Pyrroline-5-carboxylate in the cytosol. L-glutamate 5-semialdehyde dehydratase (spontaneous), no gene assigned.
- H2O + NAD + L-Glutamate5-semialdehyde -> NADH + L-Glutamate + 2 H+ in the cytosol. L-Glutamate 5-semialdehyde:NAD+ oxidoreductase (EC 1.2.1.88, 1.5.1.12), encoded by OTER_RS03615.
- Acetyl-CoA + L-Glutamate -> CoA + H+ + N-Acetyl-L-glutamate in the cytosol. Acetyl-CoA:L-glutamate N-acetyltransferase (EC 2.3.1.1), encoded by OTER_RS03500.
- L-Glutamate + N-Acetylornithine <-> Ornithine + N-Acetyl-L-glutamate in the cytosol. N2-Acetyl-L-ornithine:L-glutamate N-acetyltransferase (EC 2.3.1.35), encoded by OTER_RS03500.
- H2O + N-Acetylornithine <-> Acetate + Ornithine in the cytosol. N2-Acetyl-L-ornithine amidohydrolase (EC 3.5.1.14, 3.5.1.16), encoded by OTER_RS04275 and OTER_RS14780.
- Ornithine + Carbamoylphosphate -> Phosphate + H+ + Citrulline in the cytosol. Carbamoyl-phosphate:L-ornithine carbamoyltransferase (EC 2.1.3.3), encoded by OTER_RS03485.
- Ornithine + H+ -> CO2 + Putrescine in the cytosol. L-ornithine carboxy-lyase (putrescine-forming) (EC 4.1.1.17), no gene assigned.
- ATP + N-Acetyl-L-glutamate <-> ADP + n-acetylglutamyl-phosphate in the cytosol. ATP:N-acetyl-L-glutamate 5-phosphotransferase (EC 2.7.2.8), encoded by OTER_RS03495.
- NADPH + H+ + n-acetylglutamyl-phosphate -> NADP + Phosphate + 2-Acetamido-5-oxopentanoate in the cytosol. N-acetyl-L-glutamate-5-semialdehyde:NADP+ 5-oxidoreductase (phosphrylating) (EC 1.2.1.38), encoded by OTER_RS03515.
- H2O + 4-Guanidinobutanamide -> NH3 + 4-Guanidinobutanoate in the cytosol. 4-Guanidinobutanamide amidohydrolase (EC 3.5.1.4), encoded by OTER_RS14475.
- L-Arginine + H+ -> CO2 + Agmatine in the cytosol. L-arginine carboxy-lyase (agmatine-forming) (EC 4.1.1.19), encoded by OTER_RS17505.
- H2O + Agmatine -> NH3 + N-Carbamoylputrescine in the cytosol. Agmatine iminohydrolase (EC 3.5.3.12), encoded by OTER_RS14480.
- FAD + trans-4-Hydroxy-L-proline <-> FADH2 + 3-Hydroxy-L-1-pyrroline-5-carboxylate in the cytosol. trans-4-Hydroxy-L-proline:(acceptor) oxidoreductase (EC 1.5.-.-), encoded by OTER_RS03615.
- H2O + 3 H+ + Allophanate -> 2 CO2 + 2 NH3 in the cytosol. Urea-1-carboxylate amidohydrolase (EC 3.5.1.54), encoded by OTER_RS14315 and OTER_RS14320.

Genes: OTER_RS20975, OTER_RS03500, OTER_RS03615, OTER_RS03130, OTER_RS03490, OTER_RS14475, OTER_RS17505, OTER_RS03495, OTER_RS19175, OTER_RS04275, OTER_RS14780, OTER_RS00420, OTER_RS03515, OTER_RS14315, OTER_RS14320, OTER_RS14480, OTER_RS03485